gluconeogenesis II (Methanobacterium thermoautotrophicum) in Collinsella aerofaciens ATCC 25986
Subsystem of Generated by homology with MetaCyc database (JunGeng/Microbiota-D3), a genome-scale metabolic model of Collinsella aerofaciens ATCC 25986. It holds 8 reactions and 9 genes.

reaction | equation | compartment | EC | gene rule | PMID
F16ALDOLASE-RXN: fructose-bisphosphate aldolase;fructose-1,6-bisphosphate aldolase;D-fructose-1,6-bisphosphate D-glyceraldehyde-3-phosphate-lyase (glycerone-phosphate-forming);fructose bisphosphate aldolase;D-fructose 1,6-bisphosphate aldolase | beta-D-fructose 1,6-bisphosphate ⇌ glycerone phosphate + D-glyceraldehyde 3-phosphate | system | 4.1.2.13 | fba [WP_006234429.1] | -
TRIOSEPISOMERIZATION-RXN: triose phosphate isomerase;D-glyceraldehyde-3-phosphate aldose-ketose-isomerase;triosephosphate isomerase;triose-phosphate isomerase | D-glyceraldehyde 3-phosphate ⇌ glycerone phosphate | system | 5.3.1.1 | tpiA [WP_006236147.1] or GXM19_RS00310 [WP_006236149.1] | -
3PGAREARR-RXN: 2,3-bisphosphoglycerate-independent phosphoglycerate mutase;2,3-bisphosphoglycerate-dependent phosphoglycerate mutase;cofactor-independent phosphoglycerate mutase | 2-phospho-D-glycerate ⇌ 3-phospho-D-glycerate | system | 5.4.2.12 | gpmI [WP_006236146.1] | -
2PGADEHYDRAT-RXN: enolase;phosphoglycerate enolase;phosphopyruvate hydratase | 2-phospho-D-glycerate ⇌ phosphoenolpyruvate + H2O | system | 4.2.1.11 | eno [WP_006235898.1] | -
PEPDEPHOS-RXN: pyruvate kinase | ADP + phosphoenolpyruvate + H+ → ATP + pyruvate | system | 2.7.1.40 | pyk [WP_006235103.1] | -
PYRUFLAVREDUCT-RXN: pyruvate synthase;pyruvate:ferredoxin oxidoreductase;pyruvate ferredoxin oxidoreductase;pyruvate-ferredoxin oxidoreductase | CoA + 2 Oxidized-ferredoxins + pyruvate ⇌ acetyl-CoA + CO2 + H+ + 2 Reduced-ferredoxins | system | 1.2.7.1 | nifJ [WP_040359129.1] | -
PYRUVATE-CARBOXYLASE-RXN: pyruvate carboxylase | ATP + hydrogencarbonate + pyruvate → ADP + oxaloacetate + H+ + phosphate | system | 6.4.1.1 | GXM19_RS05410 [WP_006235026.1] | -
PGLUCISOM-RXN: phosphohexose isomerase;phosphoglucose isomerase;glucose-6-phosphate isomerase;Glucose-6-phosphate isomerase;glucose 6-phosphate isomerase | D-glucose-6-phosphate ⇌ beta-D-fructofuranose 6-phosphate | system | 5.3.1.9 | pgi [WP_006234371.1] | -